formaldehyde assimilation II (assimilatory RuMP Cycle) in an organism or community that the file does not name
Subsystem of C_acetobutylicum (DriesClose/Validation-PaRMMoSaHN), a genome-scale metabolic model of an organism or community that the file does not name. It holds 34 reactions and 11 genes.

- D-fructose-1-phosphate <=> Glycerone-phosphate + D-Glyceraldehyde in the cytosol. D-Fructose 1-phosphate D-glyceraldehyde-3-phosphate-lyase (EC 4.1.2.13, 4.1.2.7), encoded by BCPNCO_04390 or BCPNCO_15090 or BCPNCO_19440. KEGG R02568; MetaNetX MNXR99460.
- D-fructose-1,6-bisphosphate <=> Glycerone-phosphate + Glyceraldehyde3-phosphate in the cytosol. D-fructose-1,6-bisphosphate D-glyceraldehyde-3-phosphate-lyase (glycerone-phosphate-forming) (EC 4.1.2.13, 4.1.2.7), encoded by BCPNCO_04390 or BCPNCO_15090 or BCPNCO_19440. KEGG R01068; MetaNetX MNXR99459.
- Sedoheptulose 1,7-bisphosphate <=> Glycerone-phosphate + D-Erythrose4-phosphate in the cytosol. Sedoheptulose 1,7-bisphosphate D-glyceraldehyde-3-phosphate-lyase (EC 4.1.2.13, 4.1.2.7), encoded by BCPNCO_04390 or BCPNCO_15090 or BCPNCO_19440. KEGG R01829; MetaNetX MNXR99461.
- 1,6-di-O-phosphonato-beta-D-fructofuranose <=> Glycerone-phosphate + Glyceraldehyde3-phosphate in the cytosol. beta-D-fructose-1,6-bisphosphate D-glyceraldehyde-3-phosphate-lyase (glycerone-phosphate-forming) (EC 4.1.2.13, 4.1.2.7), encoded by BCPNCO_04390 or BCPNCO_15090 or BCPNCO_19440.
- D-fructose-6-phosphate + Glyceraldehyde3-phosphate <=> D-Xylulose5-phosphate + D-Erythrose4-phosphate in the cytosol. D-Fructose 6-phosphate:D-glyceraldehyde-3-phosphate glycolaldehyde transferase (EC 2.2.1.1), encoded by BCPNCO_04985 or BCPNCO_07055. KEGG R01067; MetaNetX MNXR106812.
- D-Ribulose5-phosphate <=> D-Xylulose5-phosphate in the cytosol. D-Ribulose-5-phosphate 3-epimerase (EC 5.1.3.1), encoded by BCPNCO_08930. KEGG R01529; MetaNetX MNXR104083.
- Glyceraldehyde3-phosphate + Sedoheptulose7-phosphate <=> ribose-5-phosphate + D-Xylulose5-phosphate in the cytosol. Sedoheptulose-7-phosphate:D-glyceraldehyde-3-phosphate glycolaldehyde transferase (EC 2.2.1.1), encoded by BCPNCO_04985 or BCPNCO_07055. MetaNetX MNXR107105.
- ribose-5-phosphate <=> D-Ribulose5-phosphate in the cytosol. D-ribose-5-phosphate aldose-ketose-isomerase (EC 5.3.1.6), encoded by BCPNCO_14740. MetaNetX MNXR106809.
- alpha-D-Ribose 5-phosphate <=> D-Ribulose5-phosphate in the cytosol. D-ribose-5-phosphate aldose-ketose-isomerase (EC 5.3.1.6), encoded by BCPNCO_14740.
- ribose-5-phosphate + Aminofructose 6-phosphate <=> Sedoheptulose7-phosphate + Iminoerythrose 4-phosphate in the cytosol. sedoheptulose-7-phosphate:D-glyceraldehyde-3-phosphate glycolaldehydetransferase (EC 2.2.1.1), encoded by BCPNCO_04985 or BCPNCO_07055. MetaNetX MNXR110376.
- Glyceraldehyde3-phosphate + Sedoheptulose7-phosphate <=> D-fructose-6-phosphate + D-Erythrose4-phosphate in the cytosol. sedoheptulose-7-phosphate:D-glyceraldehyde-3-phosphate glyceronetransferase (EC 2.2.1.2), encoded by BCPNCO_07050. KEGG R08575; MetaNetX MNXR112107.
- ATP + D-fructose-6-phosphate => H+ + ADP + D-fructose-1,6-bisphosphate in the cytosol. ATP:D-fructose-6-phosphate 1-phosphotransferase (EC 2.7.1.11), encoded by BCPNCO_02825. KEGG R00756; MetaNetX MNXR106666.
- CTP + D-fructose-6-phosphate => H+ + CDP + D-fructose-1,6-bisphosphate in the cytosol. CTP:D-fructose-6-phosphate 1-phosphotransferase (EC 2.7.1.11), encoded by BCPNCO_02825. KEGG R00767; MetaNetX MNXR106674.
- UTP + D-fructose-6-phosphate => H+ + UDP + D-fructose-1,6-bisphosphate in the cytosol. UTP:D-fructose-6-phosphate 1-phosphotransferase (EC 2.7.1.11), encoded by BCPNCO_02825. KEGG R00769; MetaNetX MNXR106676.
- ITP + D-fructose-6-phosphate => H+ + IDP + D-fructose-1,6-bisphosphate in the cytosol. ITP:D-fructose-6-phosphate 1-phosphotransferase (EC 2.7.1.11), encoded by BCPNCO_02825. KEGG R00770; MetaNetX MNXR106677.
- Glyceraldehyde3-phosphate + 6-O-phosphonato-beta-D-fructofuranose <=> D-Xylulose5-phosphate + D-Erythrose4-phosphate in the cytosol. beta-D-Fructose 6-phosphate:D-glyceraldehyde-3-phosphate glycolaldehyde transferase (EC 2.2.1.1), encoded by BCPNCO_04985 or BCPNCO_07055.
- TPP + D-Xylulose5-phosphate <=> Glyceraldehyde3-phosphate + 2-(1,2-Dihydroxyethyl)-TPP in the cytosol. D-xylulose-5-phosphate:thiamin diphosphate glycolaldehydetransferase (EC 2.2.1.1), encoded by BCPNCO_04985 or BCPNCO_07055. KEGG R06861; MetaNetX MNXR110598.
- Glyceraldehyde3-phosphate + Sedoheptulose7-phosphate <=> D-Xylulose5-phosphate + alpha-D-Ribose 5-phosphate in the cytosol. Sedoheptulose-7-phosphate:D-glyceraldehyde-3-phosphate glycolaldehyde transferase (EC 2.2.1.1), encoded by BCPNCO_04985 or BCPNCO_07055.
- Aminofructose 6-phosphate + alpha-D-Ribose 5-phosphate <=> Sedoheptulose7-phosphate + Iminoerythrose 4-phosphate in the cytosol. sedoheptulose-7-phosphate:D-glyceraldehyde-3-phosphate glycolaldehydetransferase (EC 2.2.1.1), encoded by BCPNCO_04985 or BCPNCO_07055.
- ATP + Sedoheptulose7-phosphate => H+ + ADP + Sedoheptulose 1,7-bisphosphate in the cytosol. ATP:Sedoheptulose 7-phosphate 1-phosphotransferase (EC 2.7.1.11), encoded by BCPNCO_02825. KEGG R01843; MetaNetX MNXR102510.
- CTP + Sedoheptulose7-phosphate => H+ + CDP + Sedoheptulose 1,7-bisphosphate in the cytosol. CTP:Sedoheptulose 7-phosphate 1-phosphotransferase (EC 2.7.1.11), encoded by BCPNCO_02825.
- UTP + Sedoheptulose7-phosphate => H+ + UDP + Sedoheptulose 1,7-bisphosphate in the cytosol. UTP:Sedoheptulose 7-phosphate 1-phosphotransferase (EC 2.7.1.11), encoded by BCPNCO_02825.
- ITP + Sedoheptulose7-phosphate => H+ + IDP + Sedoheptulose 1,7-bisphosphate in the cytosol. ITP:Sedoheptulose 7-phosphate 1-phosphotransferase (EC 2.7.1.11), encoded by BCPNCO_02825.
- TPP + Sedoheptulose7-phosphate <=> ribose-5-phosphate + 2-(1,2-Dihydroxyethyl)-TPP in the cytosol. D-Sedoheptulose-7-phosphate:thiamin diphosphate glycolaldehydetransferase (EC 2.2.1.1), encoded by BCPNCO_04985 or BCPNCO_07055. MetaNetX MNXR110600.
- TPP + Sedoheptulose7-phosphate <=> 2-(1,2-Dihydroxyethyl)-TPP + alpha-D-Ribose 5-phosphate in the cytosol. D-Sedoheptulose-7-phosphate:thiamin diphosphate glycolaldehydetransferase (EC 2.2.1.1), encoded by BCPNCO_04985 or BCPNCO_07055.
- ATP + D-Tagatose 6-phosphate => H+ + ADP + D-Tagatose 1,6-biphosphate in the cytosol. ATP:D-tagatose-6-phosphate 1-phosphotransferase (EC 2.7.1.11), encoded by BCPNCO_01315 or BCPNCO_02825 or BCPNCO_15085. KEGG R03236; MetaNetX MNXR102509.
- CTP + D-Tagatose 6-phosphate => H+ + CDP + D-Tagatose 1,6-biphosphate in the cytosol. CTP:D-Tagatose 6-phosphate 1-phosphotransferase (EC 2.7.1.11), encoded by BCPNCO_02825. KEGG R03237; MetaNetX MNXR108039.
- UTP + D-Tagatose 6-phosphate => H+ + UDP + D-Tagatose 1,6-biphosphate in the cytosol. UTP:D-Tagatose 6-phosphate 1-phosphotransferase (EC 2.7.1.11), encoded by BCPNCO_02825. KEGG R03238; MetaNetX MNXR108040.
- ITP + D-Tagatose 6-phosphate => H+ + IDP + D-Tagatose 1,6-biphosphate in the cytosol. ITP:D-Tagatose 6-phosphate 1-phosphotransferase (EC 2.7.1.11), encoded by BCPNCO_02825. KEGG R03239; MetaNetX MNXR108041.
- CTP + 6-O-phosphonato-beta-D-fructofuranose => H+ + CDP + 1,6-di-O-phosphonato-beta-D-fructofuranose in the cytosol. CTP:D-fructose-6-phosphate 1-phosphotransferase (EC 2.7.1.11), encoded by BCPNCO_02825.
- UTP + 6-O-phosphonato-beta-D-fructofuranose => H+ + UDP + 1,6-di-O-phosphonato-beta-D-fructofuranose in the cytosol. UTP:D-fructose-6-phosphate 1-phosphotransferase (EC 2.7.1.11), encoded by BCPNCO_02825.
- ITP + 6-O-phosphonato-beta-D-fructofuranose => H+ + IDP + 1,6-di-O-phosphonato-beta-D-fructofuranose in the cytosol. ITP:D-fructose-6-phosphate 1-phosphotransferase (EC 2.7.1.11), encoded by BCPNCO_02825.
- ATP + 6-O-phosphonato-beta-D-fructofuranose => H+ + ADP + 1,6-di-O-phosphonato-beta-D-fructofuranose in the cytosol. ATP:D-fructose-6-phosphate 1-phosphotransferase (EC 2.7.1.11), encoded by BCPNCO_02825.
- L-ribulose-5-phosphate <=> L-Xylulose 5-phosphate in the cytosol. Ribulose Phosphate 3 Epimerase (EC 5.1.3.1), encoded by BCPNCO_08930.